Cardiolipin Biosynthesis CL(a-13:0/15:0/15:0/a-21:0) (SMP0678549)

Organism: Rattus norvegicus
Category: Metabolite Pathway / Metabolic
Propagated by homology from SMP0231985

Description:
Cardiolipin (CL) is an important component of the inner mitochondrial membrane where it constitutes about 20% of the total lipid composition. It is essential for the optimal function of numerous enzymes that are involved in mitochondrial energy metabolism (Wikipedia). Cardiolipin biosynthesis occurs mainly in the mitochondria, but there also exists an alternative synthesis route for CDP-diacylglycerol that takes place in the endoplasmic reticulum. This second route may supplement this pathway. All membrane-localized enzymes are coloured dark green in the image. First, dihydroxyacetone phosphate (or glycerone phosphate) from glycolysis is used by the cytosolic enzyme glycerol-3-phosphate dehydrogenase [NAD(+)] to synthesize sn-glycerol 3-phosphate. Second, the mitochondrial outer membrane enzyme glycerol-3-phosphate acyltransferase esterifies an acyl-group to the sn-1 position of sn-glycerol 3-phosphate to form 1-acyl-sn-glycerol 3-phosphate (lysophosphatidic acid or LPA). Third, the enzyme 1-acyl-sn-glycerol-3-phosphate acyltransferase converts LPA into phosphatidic acid (PA or 1,2-diacyl-sn-glycerol 3-phosphate) by esterifying an acyl-group to the sn-2 position of the glycerol backbone. PA is then transferred to the inner mitochondrial membrane to continue cardiolipin synthesis. Fourth, magnesium-dependent phosphatidate cytidylyltransferase catalyzes the conversion of PA into CDP-diacylglycerol. Fifth, CDP-diacylglycerol--glycerol-3-phosphate 3-phosphatidyltransferase synthesizes phosphatidylglycerophosphate (PGP). Sixth, phosphatidylglycerophosphatase and protein-tyrosine phosphatase dephosphorylates PGP to form phosphatidylglycerol (PG). Last, cardiolipin synthase catalyzes the synthesis of cardiolipin by transferring a phosphatidyl group from a second CDP-diacylglycerol to PG. It requires a divalent metal cation cofactor.

References:
PMID 15057822, PMID 22673903, PMID 15489334, PMID 15632090